Anaplerotic Reactions in Butyricicoccus pullicaecorum 1 2
Subsystem of EMBL GEMs Butyricicoccus pullicaecorum 1 2, a genome-scale metabolic model of Butyricicoccus pullicaecorum 1 2. It holds 3 reactions and 2 genes.
The model file names no subsystems; reactions are grouped by the subsystem or pathway that their identifiers have in BiGG, VMH, KEGG or MetaCyc, so a group may be only a fragment of its pathway.

- L-Malate + Nicotinamide adenine dinucleotide => CO2 + Nicotinamide adenine dinucleotide - reduced + Pyruvate in the cytosol. Malic enzyme (NAD) (EC 1.1.1.39), encoded by B5F17_RS07495 [WP_016147631_1].
- L-Malate + Nicotinamide adenine dinucleotide phosphate => CO2 + Nicotinamide adenine dinucleotide phosphate - reduced + Pyruvate in the cytosol. Malic enzyme (NADP) (EC 1.1.1.40), encoded by B5F17_RS07495 [WP_016147631_1].
- H2O + Diphosphate => H+ + 2 Phosphate in the cytosol. Inorganic diphosphatase (EC 3.6.1.1), encoded by WP_016149177.1.

Genes: B5F17_RS07495, WP_016149177.1